A KEGG organism pathway
Organism: Ruminococcaceae bacterium CPB6 (Prokaryotes > Bacteria > Clostridia > unclassified Oscillospiraceae)
Projected from a reference pathway through KEGG orthologs, so not all of it need apply to this organism.

## Reaction sequence 1
1. Acetyl-[acyl-carrier protein] + Malonyl-[acyl-carrier protein] => Acetoacetyl-[acp]. Acetyl-[acyl-carrier protein] + Malonyl-[acyl-carrier protein] <=> Acetoacetyl-[acp] + CO2 + Acyl-carrier protein (R04355, EC 2.3.1.179). Catalysed by 3-oxoacyl-[acyl-carrier-protein] synthase II: B6259_05560.
2. Acetoacetyl-[acp] => (3R)-3-Hydroxybutanoyl-[acyl-carrier protein]. (3R)-3-Hydroxybutanoyl-[acyl-carrier protein] + NADP+ <=> Acetoacetyl-[acp] + NADPH + H+ (R04533, EC 1.1.1.100). Catalysed by 3-oxoacyl-[acyl-carrier protein] reductase: B6259_05565, B6259_09270.
3. (3R)-3-Hydroxybutanoyl-[acyl-carrier protein] => But-2-enoyl-[acyl-carrier protein]. (3R)-3-Hydroxybutanoyl-[acyl-carrier protein] <=> But-2-enoyl-[acyl-carrier protein] + H2O (R04428, EC 4.2.1.59). Catalysed by 3-hydroxyacyl-[acyl-carrier-protein] dehydratase: B6259_05550.
4. But-2-enoyl-[acyl-carrier protein] => Butyryl-[acp]. Butyryl-[acp] + NAD+ <=> But-2-enoyl-[acyl-carrier protein] + NADH + H+ (R04429, EC 1.3.1.9). Catalysed by enoyl-[acyl-carrier protein] reductase II: B6259_05575.
5. Butyryl-[acp] + Malonyl-[acyl-carrier protein] => 3-Oxohexanoyl-[acp]. Butyryl-[acp] + Malonyl-[acyl-carrier protein] <=> 3-Oxohexanoyl-[acp] + CO2 + Acyl-carrier protein (R04952, EC 2.3.1.179). Catalysed by 3-oxoacyl-[acyl-carrier-protein] synthase II: B6259_05560.
6. 3-Oxohexanoyl-[acp] => (3R)-3-Hydroxyhexanoyl-[acyl-carrier protein]. (3R)-3-Hydroxyhexanoyl-[acyl-carrier protein] + NADP+ <=> 3-Oxohexanoyl-[acp] + NADPH + H+ (R04953, EC 1.1.1.100). Catalysed by 3-oxoacyl-[acyl-carrier protein] reductase: B6259_05565, B6259_09270.
7. (3R)-3-Hydroxyhexanoyl-[acyl-carrier protein] => trans-Hex-2-enoyl-[acp]. (3R)-3-Hydroxyhexanoyl-[acyl-carrier protein] <=> trans-Hex-2-enoyl-[acp] + H2O (R04954, EC 4.2.1.59). Catalysed by 3-hydroxyacyl-[acyl-carrier-protein] dehydratase: B6259_05550.
8. trans-Hex-2-enoyl-[acp] => Hexanoyl-[acp]. Hexanoyl-[acp] + NAD+ <=> trans-Hex-2-enoyl-[acp] + NADH + H+ (R04955, EC 1.3.1.9). Catalysed by enoyl-[acyl-carrier protein] reductase II: B6259_05575.
9. Hexanoyl-[acp] + Malonyl-[acyl-carrier protein] => 3-Oxooctanoyl-[acp]. Hexanoyl-[acp] + Malonyl-[acyl-carrier protein] <=> 3-Oxooctanoyl-[acp] + CO2 + Acyl-carrier protein (R04957, EC 2.3.1.179). Catalysed by 3-oxoacyl-[acyl-carrier-protein] synthase II: B6259_05560.
10. 3-Oxooctanoyl-[acp] => (3R)-3-Hydroxyoctanoyl-[acyl-carrier protein]. (3R)-3-Hydroxyoctanoyl-[acyl-carrier protein] + NADP+ <=> 3-Oxooctanoyl-[acp] + NADPH + H+ (R04536, EC 1.1.1.100). Catalysed by 3-oxoacyl-[acyl-carrier protein] reductase: B6259_05565, B6259_09270.
11. (3R)-3-Hydroxyoctanoyl-[acyl-carrier protein] => trans-Oct-2-enoyl-[acp]. (3R)-3-Hydroxyoctanoyl-[acyl-carrier protein] <=> trans-Oct-2-enoyl-[acp] + H2O (R04537, EC 4.2.1.59). Catalysed by 3-hydroxyacyl-[acyl-carrier-protein] dehydratase: B6259_05550.
12. trans-Oct-2-enoyl-[acp] => Octanoyl-[acp]. Octanoyl-[acp] + NAD+ <=> trans-Oct-2-enoyl-[acp] + NADH + H+ (R04958, EC 1.3.1.9). Catalysed by enoyl-[acyl-carrier protein] reductase II: B6259_05575.
13. Octanoyl-[acp] + Malonyl-[acyl-carrier protein] => 3-Oxodecanoyl-[acp]. Octanoyl-[acp] + Malonyl-[acyl-carrier protein] <=> 3-Oxodecanoyl-[acp] + CO2 + Acyl-carrier protein (R04960, EC 2.3.1.179). Catalysed by 3-oxoacyl-[acyl-carrier-protein] synthase II: B6259_05560.
14. 3-Oxodecanoyl-[acp] => (3R)-3-Hydroxydecanoyl-[acyl-carrier protein]. (3R)-3-Hydroxydecanoyl-[acyl-carrier protein] + NADP+ <=> 3-Oxodecanoyl-[acp] + NADPH (R04534, EC 1.1.1.100). Catalysed by 3-oxoacyl-[acyl-carrier protein] reductase: B6259_05565, B6259_09270.
15. (3R)-3-Hydroxydecanoyl-[acyl-carrier protein] => trans-Dec-2-enoyl-[acp]. (3R)-3-Hydroxydecanoyl-[acyl-carrier protein] <=> trans-Dec-2-enoyl-[acp] + H2O (R04535, EC 4.2.1.59). Catalysed by 3-hydroxyacyl-[acyl-carrier-protein] dehydratase: B6259_05550.
16. trans-Dec-2-enoyl-[acp] => Decanoyl-[acp]. Decanoyl-[acp] + NAD+ <=> trans-Dec-2-enoyl-[acp] + NADH + H+ (R04961, EC 1.3.1.9). Catalysed by enoyl-[acyl-carrier protein] reductase II: B6259_05575.
17. Decanoyl-[acp] + Malonyl-[acyl-carrier protein] => 3-Oxododecanoyl-[acp]. Decanoyl-[acp] + Malonyl-[acyl-carrier protein] <=> 3-Oxododecanoyl-[acp] + CO2 + Acyl-carrier protein (R04963, EC 2.3.1.179). Catalysed by 3-oxoacyl-[acyl-carrier-protein] synthase II: B6259_05560.
18. 3-Oxododecanoyl-[acp] => (3R)-3-Hydroxydodecanoyl-[acyl-carrier protein]. (3R)-3-Hydroxydodecanoyl-[acyl-carrier protein] + NADP+ <=> 3-Oxododecanoyl-[acp] + NADPH + H+ (R04964, EC 1.1.1.100). Catalysed by 3-oxoacyl-[acyl-carrier protein] reductase: B6259_05565, B6259_09270.
19. (3R)-3-Hydroxydodecanoyl-[acyl-carrier protein] => trans-Dodec-2-enoyl-[acp]. (3R)-3-Hydroxydodecanoyl-[acyl-carrier protein] <=> trans-Dodec-2-enoyl-[acp] + H2O (R04965, EC 4.2.1.59). Catalysed by 3-hydroxyacyl-[acyl-carrier-protein] dehydratase: B6259_05550.
20. trans-Dodec-2-enoyl-[acp] => Dodecanoyl-[acyl-carrier protein]. Dodecanoyl-[acyl-carrier protein] + NAD+ <=> trans-Dodec-2-enoyl-[acp] + NADH + H+ (R04724, EC 1.3.1.9). Catalysed by enoyl-[acyl-carrier protein] reductase II: B6259_05575.
21. Dodecanoyl-[acyl-carrier protein] + Malonyl-[acyl-carrier protein] => 3-Oxotetradecanoyl-[acp]. Dodecanoyl-[acyl-carrier protein] + Malonyl-[acyl-carrier protein] <=> 3-Oxotetradecanoyl-[acp] + CO2 + Acyl-carrier protein (R04726, EC 2.3.1.179). Catalysed by 3-oxoacyl-[acyl-carrier-protein] synthase II: B6259_05560.
22. 3-Oxotetradecanoyl-[acp] => (3R)-3-Hydroxytetradecanoyl-[acyl-carrier protein]. (3R)-3-Hydroxytetradecanoyl-[acyl-carrier protein] + NADP+ <=> 3-Oxotetradecanoyl-[acp] + NADPH + H+ (R04566, EC 1.1.1.100). Catalysed by 3-oxoacyl-[acyl-carrier protein] reductase: B6259_05565, B6259_09270.
23. (3R)-3-Hydroxytetradecanoyl-[acyl-carrier protein] => trans-Tetradec-2-enoyl-[acp]. (3R)-3-Hydroxytetradecanoyl-[acyl-carrier protein] <=> trans-Tetradec-2-enoyl-[acp] + H2O (R04568, EC 4.2.1.59). Catalysed by 3-hydroxyacyl-[acyl-carrier-protein] dehydratase: B6259_05550.
24. trans-Tetradec-2-enoyl-[acp] => Tetradecanoyl-[acp]. Tetradecanoyl-[acp] + NAD+ <=> trans-Tetradec-2-enoyl-[acp] + NADH + H+ (R04966, EC 1.3.1.9). Catalysed by enoyl-[acyl-carrier protein] reductase II: B6259_05575.
25. Tetradecanoyl-[acp] + Malonyl-[acyl-carrier protein] => 3-Oxohexadecanoyl-[acp]. Tetradecanoyl-[acp] + Malonyl-[acyl-carrier protein] <=> 3-Oxohexadecanoyl-[acp] + CO2 + Acyl-carrier protein (R04968, EC 2.3.1.179). Catalysed by 3-oxoacyl-[acyl-carrier-protein] synthase II: B6259_05560.
26. 3-Oxohexadecanoyl-[acp] => (3R)-3-Hydroxypalmitoyl-[acyl-carrier protein]. (3R)-3-Hydroxypalmitoyl-[acyl-carrier protein] + NADP+ <=> 3-Oxohexadecanoyl-[acp] + NADPH + H+ (R04543, EC 1.1.1.100). Catalysed by 3-oxoacyl-[acyl-carrier protein] reductase: B6259_05565, B6259_09270.
27. (3R)-3-Hydroxypalmitoyl-[acyl-carrier protein] => trans-Hexadec-2-enoyl-[acp]. (3R)-3-Hydroxypalmitoyl-[acyl-carrier protein] <=> trans-Hexadec-2-enoyl-[acp] + H2O (R04544, EC 4.2.1.59). Catalysed by 3-hydroxyacyl-[acyl-carrier-protein] dehydratase: B6259_05550.
28. trans-Hexadec-2-enoyl-[acp] => Hexadecanoyl-[acp]. Hexadecanoyl-[acp] + NAD+ <=> trans-Hexadec-2-enoyl-[acp] + NADH + H+ (R04969, EC 1.3.1.9). Catalysed by enoyl-[acyl-carrier protein] reductase II: B6259_05575.

## Reaction sequence 2 (genes listed for only part of it)
1. Acetyl-CoA => Malonyl-CoA. ATP + Acetyl-CoA + HCO3- <=> ADP + Orthophosphate + Malonyl-CoA (R00742, EC 6.4.1.2). Catalysed by acetyl-CoA carboxylase, biotin carboxylase subunit: B6259_05545; acetyl-CoA carboxylase carboxyl transferase subunit alpha: B6259_05535; acetyl-CoA carboxylase carboxyl transferase subunit beta: B6259_05540; acetyl-CoA carboxylase biotin carboxyl carrier protein: B6259_05555.
2. Malonyl-CoA => Malonyl-[acyl-carrier protein]. Malonyl-CoA + Acyl-carrier protein <=> CoA + Malonyl-[acyl-carrier protein] (R01626, EC 2.3.1.39). Catalysed by [acyl-carrier-protein] S-malonyltransferase: B6259_05570.
3. From the substrate of step 1: Acetyl-CoA => Acetyl-[acyl-carrier protein]. Reaction R01624. No gene is listed for this step.
4. Acetyl-[acyl-carrier protein] + Malonyl-[acyl-carrier protein] => Acetoacetyl-[acp]. Reaction R04355 (B6259_05560), as in step 1 of reaction sequence 1.
Alternative to steps 3-4: Acetyl-CoA + Malonyl-[acyl-carrier protein] => Acetoacetyl-[acp]. Acetyl-CoA + Malonyl-[acyl-carrier protein] <=> Acetoacetyl-[acp] + CoA + CO2 (R10707, EC 2.3.1.180). Catalysed by 3-oxoacyl-[acyl-carrier-protein] synthase III: B6259_05590.

## Further reactions
3-Oxohexanoyl-CoA <=> Butanoyl-CoA + Acetyl-CoA. Acetyl-CoA + Butanoyl-CoA <=> CoA + 3-Oxohexanoyl-CoA (R01177, EC 2.3.1.9). Catalysed by acetyl-CoA C-acetyltransferase: B6259_06370.
Acetoacetyl-CoA <=> Acetyl-CoA. 2 Acetyl-CoA <=> CoA + Acetoacetyl-CoA (R00238, EC 2.3.1.9). Catalysed by acetyl-CoA C-acetyltransferase: B6259_06370.
Hexadecanoyl-[acp] => 3-Oxostearoyl-[acp]. Hexadecanoyl-[acp] + Malonyl-[acyl-carrier protein] <=> 3-Oxostearoyl-[acp] + Acyl-carrier protein + CO2 (R07762, EC 2.3.1.179). Catalysed by 3-oxoacyl-[acyl-carrier-protein] synthase II: B6259_05560.
3-Oxostearoyl-[acp] => (3R)-3-Hydroxyoctadecanoyl-[acyl-carrier protein]. 3-Oxostearoyl-[acp] + NADPH + H+ <=> (3R)-3-Hydroxyoctadecanoyl-[acyl-carrier protein] + NADP+ (R07763, EC 1.1.1.100). Catalysed by 3-oxoacyl-[acyl-carrier protein] reductase: B6259_05565, B6259_09270.
(3R)-3-Hydroxyoctadecanoyl-[acyl-carrier protein] => (2E)-Octadecenoyl-[acp]. (3R)-3-Hydroxyoctadecanoyl-[acyl-carrier protein] <=> (2E)-Octadecenoyl-[acp] + H2O (R07764, EC 2.3.1.-, 4.2.1.-). Catalysed by 3-hydroxyacyl-[acyl-carrier-protein] dehydratase: B6259_05550.
(2E)-Octadecenoyl-[acp] => Octadecanoyl-[acyl-carrier protein]. (2E)-Octadecenoyl-[acp] + NADH + H+ <=> Octadecanoyl-[acyl-carrier protein] + NAD+ (R07765, EC 1.3.1.9). Catalysed by enoyl-[acyl-carrier protein] reductase II: B6259_05575.

Name of this pathway: Fatty acid metabolism - Ruminococcaceae bacterium CPB6
KEGG pathway rbp01212
Class: Pathway map

## Modules complete in this genome
Fatty acid biosynthesis, initiation (M00082)
Fatty acid biosynthesis, elongation (M00083)
